Cofactor biosynthesis: Regeneration in an organism or community that the file does not name
Subsystem of iMK_draft04 (jdtibochab/sensitivityAnalysis), a genome-scale metabolic model of an organism or community that the file does not name. It holds 5 reactions and 9 genes.
The model file names no subsystems; reactions are grouped by the subsystem or pathway that their identifiers have in BiGG, VMH, KEGG or MetaCyc, so a group may be only a fragment of its pathway.

1. NADH:ferricytochrome-b5 oxidoreductase
   2 Ferricytochrome b5 + NADH <-> 2 Ferrocytochrome b5 + H+ + NAD+  (cytosol)
   Genes: CylT001642-RA or CylT008700-RA or CylT014956-RA or CylT027251-RA
   Note: Reaction included by getModelFromHomology

2. NADH:ferricytochrome-b5 oxidoreductase
   2 Ferricytochrome b5 + NADH <-> 2 Ferrocytochrome b5 + H+ + NAD+  (mitochondria)
   Genes: CylT001642-RA or CylT014956-RA or CylT027251-RA
   Note: Reaction included by getModelFromHomology

3. Thioredoxin-disulfide reductase, chloroplast, EC 1.6.4.5, 1.8.1.9
   H+ + NADPH + Oxidized thioredoxin -> NADP+ + Reduced thioredoxin  (chloroplast)
   Genes: CylT006149-RA
   Note: Reaction included by getModelFromHomology

4. Ferredoxin:NADP reductase
   H+ + NADP+ + 2 Reduced ferredoxin <-> NADPH + 2 Oxidized ferredoxin  (mitochondria)
   Genes: CylT008734-RA or CylT016021-RA or CylT027543-RA or CylT028043-RA
   Note: Reaction included by getModelFromHomology

5. Ferredoxin:NADPH oxidoreductase
   H+ + NADP+ + 2 Reduced ferredoxin <-> NADPH + 2 Oxidized ferredoxin  (cytosol)
   Genes: CylT008734-RA or CylT016021-RA or CylT027543-RA or CylT028043-RA
   Note: Reaction included by getModelFromHomology